Porphyrin and chlorophyll metabolism in Bacillus cereus subsp. cytotoxis (strain NVH 391-98)
Subsystem of Path2Models BMID000000141238, a genome-scale metabolic model of Bacillus cereus subsp. cytotoxis (strain NVH 391-98). It holds 21 reactions and 35 genes.
The model assigns no subsystems; reactions are grouped by the KEGG pathway of their KEGG reaction, so a group may be only a fragment of its pathway. Arrows are two-way because the pipeline did not curate directions.

1. protoheme IX farnesyltransferase (MNXR55622_i), EC 2.5.1.-
   H2O + heme b + Farnesyl diphosphate ⇌ diphosphate(3-) + ferroheme o  (intracellular)
   Genes: cyoE or cyoE or MetaCyc_GH2A_1542_MONOMER or MetaCyc_GH2A_2755_MONOMER

2. R07412 (MNXR2936_i)
   ferroheme o ⇌ heme a  (intracellular)
   Genes: BCER98_RS13400

3. L-glutamate:tRNA(Glu) ligase (AMP-forming) (MNXR48752_i), EC 6.1.1.17, 6.1.1.24
   ATP + L-glutamate + tRNA(Glu) ⇌ diphosphate(3-) + AMP + L-glutamyl-tRNA(Glu)  (intracellular)
   Genes: gltX or MetaCyc_GH2A_111_MONOMER

4. L-glutamate-semialdehyde: NADP+ oxidoreductase(L-glutamyl-tRNA(Glu)-forming) (MNXR48203_i), EC 1.2.1.70
   H(+) + NADPH + L-glutamyl-tRNA(Glu) ⇌ (S)-4-amino-5-oxopentanoic acid zwitterion + NADP(+) + tRNA(Glu)  (intracellular)
   Genes: hemA or MetaCyc_GH2A_3290_MONOMER

5. (S)-4-Amino-5-oxopentanoate 4,5-aminomutase (MNXR2422_i), EC 5.4.3.8
   5-aminolevulinate ⇌ (S)-4-amino-5-oxopentanoic acid zwitterion  (intracellular)
   Genes: hemL or hemL or MetaCyc_GH2A_523_MONOMER or MetaCyc_GH2A_3285_MONOMER

6. protoheme ferro-lyase (protoporphyrin-forming) (MNXR55401_i), EC 4.99.1.1
   2 H(+) + heme b ⇌ Fe(2+) + Protoporphyrin  (intracellular)
   Genes: hemH or hemH or MetaCyc_GH2A_936_MONOMER or MetaCyc_GH2A_984_MONOMER

7. S-Adenosyl-L-methionine:uroporphyrin-III C-methyltransferase (MNXR55914_i), EC 4.99.1.4
   H(+) + 2 H(+) + siroheme ⇌ Fe(2+) + sirohydrochlorin  (intracellular)
   Genes: BCER98_RS01195 or BCER98_RS06195 or MetaCyc_GH2A_247_MONOMER

8. S-Adenosyl-L-methionine:uroporphyrin-III C-methyltransferase (MNXR32398_i), EC 1.3.1.76, 2.1.1.107
   H(+) + NADH(2-) + sirohydrochlorin ⇌ NAD(+) + dihydrosirohydrochlorin  (intracellular)
   Genes: BCER98_RS01195 or BCER98_RS06195

9. S-adenosyl-L-methionine:uroporphyrin-III C-methyltransferase (MNXR32574_i), EC 2.1.1.107
   H(+) + 2 S-adenosyl-L-homocysteine + dihydrosirohydrochlorin ⇌ 2 S-adenosyl-L-methionine + uroporphyrinogen III(8-)  (intracellular)
   Genes: BCER98_RS01205 or cobA

10. coproporphyrinogen-III:S-adenosyl-L-methionine oxidoreductase(decarboxylating) (MNXR1273_i), EC 1.3.99.22
   2 CO(2) + 2 5'-deoxyadenosine + protoporphyrinogen(2-) + 2 L-methionine zwitterion ⇌ 2 S-adenosyl-L-methionine + coproporphyrinogen III(4-)  (intracellular)
   Genes: BCER98_RS04005 or hemW or MetaCyc_GH2A_817_MONOMER or MetaCyc_GH2A_3152_MONOMER

11. Uroporphyrinogen-III carboxy-lyase (MNXR5288_i), EC 4.1.1.37
   4 H(+) + uroporphyrinogen III(8-) ⇌ 4 CO(2) + coproporphyrinogen III(4-)  (intracellular)
   Genes: hemE or MetaCyc_GH2A_935_MONOMER

12. Uroporphyrinogen I carboxy-lyase (MNXR5289_i), EC 4.1.1.37
   4 H(+) + uroporphyrinogen I ⇌ 4 CO(2) + coproporphyrinogen I  (intracellular)
   Genes: hemE or MetaCyc_GH2A_935_MONOMER

13. Coproporphyrinogen:oxygen oxidoreductase(decarboxylating) (MNXR1272_i), EC 1.3.3.3
   2 H(+) + dioxygen + coproporphyrinogen III(4-) ⇌ 2 CO(2) + 2 H2O + protoporphyrinogen(2-)  (intracellular)
   Genes: BCER98_RS04005 or hemW

14. protoporphyrinogen-IX:oxygen oxidoreductase (MNXR56673_i), EC 1.3.3.4
   3 hydrogen peroxide + Protoporphyrin ⇌ protoporphyrinogen(2-) + 3 dioxygen  (intracellular)
   Genes: hemY or BCER98_RS09180 or MetaCyc_GH2A_937_MONOMER or MetaCyc_GH2A_1887_MONOMER

15. protoporphyrinogen IX:menaquinone oxidoreductase (MNXR61165_i), EC 1.3.5.3
   Protoporphyrin + 3 Menaquinol ⇌ protoporphyrinogen(2-) + 3 Menaquinone  (intracellular)
   Genes: hemY or BCER98_RS09180

16. Hydroxymethylbilane hydro-lyase(cyclizing) (MNXR5287_i), EC 4.2.1.75
   H2O + uroporphyrinogen III(8-) ⇌ preuroporphyrinogen(8-)  (intracellular)
   Genes: BCER98_RS01205 or hemD

17. porphobilinogen:(4-[2-carboxyethyl]-3-[carboxymethyl]pyrrol-2-yl)methyltransferase (hydrolysing) (MNXR2980_i), EC 2.5.1.61, 4.2.1.24, 4.3.1.8
   H2O + 4 porphobilinogen(1-) ⇌ 4 NH4(+) + preuroporphyrinogen(8-)  (intracellular)
   Genes: hemC

18. 5-aminolevulinate hydro-lyase (adding 5-aminolevulinate and cyclizing; porphobilinogen-forming) (MNXR4380_i), EC 4.2.1.24
   H(+) + 2 H2O + porphobilinogen(1-) ⇌ 2 5-aminolevulinate  (intracellular)
   Genes: hemB or MetaCyc_GH2A_3286_MONOMER

19. ATP:cob(I)alamin Co-beta-adenosyltransferase (MNXR39725_i), EC 2.5.1.17
   H(+) + ATP + cob(I)alamin ⇌ triphosphate(4-) + adenosylcobalamin  (intracellular)
   Genes: MetaCyc_GH2A_1314_MONOMER

20. ATP:cobinamide Cobeta-adenosyltransferase (MNXR1053_i), EC 2.5.1.17
   H(+) + cob(I)inamide + ATP ⇌ triphosphate(4-) + adenosylcobinamide  (intracellular)
   Genes: MetaCyc_GH2A_1314_MONOMER

21. R05224 (MNXR36169_i), EC 6.3.5.9
   2 H2O + 2 ATP + 2 L-glutamine zwitterion + hydrogenobyrinate ⇌ 2 H(+) + 2 ADP + 2 L-glutamate + 2 phosphate + hydrogenobyrinate a,c-diamide  (intracellular)
   Genes: MetaCyc_GH2A_4157_MONOMER